# Metabolic pathways - Streptomyces collinus (part 2 of 9)
KEGG pathway sci01100
Organism: Streptomyces collinus (Prokaryotes > Bacteria > Actinomycetota > Streptomyces)
Derived from the reference map by orthology, which does not show that the pathway is active here.
Only part of this genome's gene assignments is listed here.

## Cobalamin biosynthesis, cobyrinate a,c-diamide => cobalamin (module M00122, complete in this genome)
- Alternative to steps 3-4: Adenosyl cobyrinate hexaamide <=> Adenosyl cobinamide phosphate. Adenosyl cobyrinate hexaamide + D-1-Aminopropan-2-ol O-phosphate + ATP <=> Adenosyl cobinamide phosphate + ADP + Orthophosphate (R06529, EC 6.3.1.10). Catalysed by adenosylcobinamide-phosphate synthase: B446_09600.
5. Adenosyl cobinamide phosphate <=> Adenosine-GDP-cobinamide. Adenosyl cobinamide phosphate + GTP <=> Adenosine-GDP-cobinamide + Diphosphate (R05222, EC 2.7.7.62). Catalysed by adenosylcobinamide kinase / adenosylcobinamide-phosphate guanylyltransferase: B446_11365.
6. New starting compound: Dimethylbenzimidazole <=> N1-(5-Phospho-alpha-D-ribosyl)-5,6-dimethylbenzimidazole. Nicotinate D-ribonucleotide + Dimethylbenzimidazole <=> Nicotinate + N1-(5-Phospho-alpha-D-ribosyl)-5,6-dimethylbenzimidazole + H+ (R04148, EC 2.4.2.21). Catalysed by nicotinate-nucleotide--dimethylbenzimidazole phosphoribosyltransferase: B446_08000, cobT (B446_11375).
7. N1-(5-Phospho-alpha-D-ribosyl)-5,6-dimethylbenzimidazole <=> alpha-Ribazole. N1-(5-Phospho-alpha-D-ribosyl)-5,6-dimethylbenzimidazole + H2O <=> alpha-Ribazole + Orthophosphate (R04594, EC 3.1.3.73). Catalysed by ribonuclease H / adenosylcobalamin/alpha-ribazole phosphatase: B446_12040.
8. Adenosine-GDP-cobinamide + alpha-Ribazole <=> Cobamide coenzyme. Cobamide coenzyme + GMP <=> Adenosine-GDP-cobinamide + alpha-Ribazole (R05223, EC 2.7.8.26). Catalysed by adenosylcobinamide-GDP ribazoletransferase: B446_11395.

## Gluconeogenesis, oxaloacetate => fructose-6P (module M00003, complete in this genome)
1. Oxaloacetate <=> Phosphoenolpyruvate. GTP + Oxaloacetate <=> GDP + Phosphoenolpyruvate + CO2 (R00431, EC 4.1.1.32). Catalysed by phosphoenolpyruvate carboxykinase (GTP): B446_23320. Alternatively: ITP + Oxaloacetate <=> IDP + Phosphoenolpyruvate + CO2 (R00726, EC 4.1.1.32). Catalysed by phosphoenolpyruvate carboxykinase (GTP): B446_23320.
2. Phosphoenolpyruvate <=> 2-Phospho-D-glycerate. Reaction R00658 (eno), as in step 9 of module M00001.
3. 2-Phospho-D-glycerate <=> 3-Phospho-D-glycerate. Reaction R01518 (gpmA), as in step 8 of module M00001.
4. 3-Phospho-D-glycerate <=> 3-Phospho-D-glyceroyl phosphate. Reaction R01512 (pgk), as in step 7 of module M00001.
5. 3-Phospho-D-glyceroyl phosphate <=> D-Glyceraldehyde 3-phosphate. Reaction R01061 (B446_03860, B446_05210, B446_10135, B446_29660), as in step 6 of module M00001.
6. D-Glyceraldehyde 3-phosphate <=> Glycerone phosphate. Reaction R01015 (tpiA), as in step 5 of module M00001.
7. Glycerone phosphate + D-Glyceraldehyde 3-phosphate <=> D-Fructose 1,6-bisphosphate. Reaction R01068 (B446_05445, B446_20015), as in step 4 of module M00001.
8. D-Fructose 1,6-bisphosphate <=> D-Fructose 6-phosphate. D-Fructose 1,6-bisphosphate + H2O <=> D-Fructose 6-phosphate + Orthophosphate (R00762, EC 3.1.3.11). Catalysed by fructose-1,6-bisphosphatase II: glpX (B446_23625).

## C5 isoprenoid biosynthesis, non-mevalonate pathway (module M00096, complete in this genome)
1. D-Glyceraldehyde 3-phosphate + Pyruvate <=> 1-Deoxy-D-xylulose 5-phosphate. Pyruvate + D-Glyceraldehyde 3-phosphate <=> 1-Deoxy-D-xylulose 5-phosphate + CO2 (R05636, EC 2.2.1.7). Catalysed by 1-deoxy-D-xylulose-5-phosphate synthase: B446_28225, B446_29710, B446_30870.
2. 1-Deoxy-D-xylulose 5-phosphate <=> 2-C-Methyl-D-erythritol 4-phosphate. 2-C-Methyl-D-erythritol 4-phosphate + NADP+ <=> 1-Deoxy-D-xylulose 5-phosphate + NADPH + H+ (R05688, EC 1.1.1.267). Catalysed by 1-deoxy-D-xylulose-5-phosphate reductoisomerase: B446_26640.
3. 2-C-Methyl-D-erythritol 4-phosphate <=> 4-(Cytidine 5'-diphospho)-2-C-methyl-D-erythritol. 2-C-Methyl-D-erythritol 4-phosphate + CTP <=> 4-(Cytidine 5'-diphospho)-2-C-methyl-D-erythritol + Diphosphate (R05633, EC 2.7.7.60). Catalysed by 2-C-methyl-D-erythritol 4-phosphate cytidylyltransferase: ispD (B446_17700).
4. 4-(Cytidine 5'-diphospho)-2-C-methyl-D-erythritol <=> 2-Phospho-4-(cytidine 5'-diphospho)-2-C-methyl-D-erythritol. 4-(Cytidine 5'-diphospho)-2-C-methyl-D-erythritol + ATP <=> 2-Phospho-4-(cytidine 5'-diphospho)-2-C-methyl-D-erythritol + ADP (R05634, EC 2.7.1.148). Catalysed by 4-diphosphocytidyl-2-C-methyl-D-erythritol kinase: B446_16320.
5. 2-Phospho-4-(cytidine 5'-diphospho)-2-C-methyl-D-erythritol <=> 2-C-Methyl-D-erythritol 2,4-cyclodiphosphate. 2-Phospho-4-(cytidine 5'-diphospho)-2-C-methyl-D-erythritol <=> 2-C-Methyl-D-erythritol 2,4-cyclodiphosphate + CMP (R05637, EC 4.6.1.12). Catalysed by 2-C-methyl-D-erythritol 2,4-cyclodiphosphate synthase: ispF (B446_17695).
6. 2-C-Methyl-D-erythritol 2,4-cyclodiphosphate <=> 1-Hydroxy-2-methyl-2-butenyl 4-diphosphate. 2-C-Methyl-D-erythritol 2,4-cyclodiphosphate + 2 Reduced ferredoxin <=> 1-Hydroxy-2-methyl-2-butenyl 4-diphosphate + H2O + 2 Oxidized ferredoxin (R08689, EC 1.17.7.1). Catalysed by (E)-4-hydroxy-3-methylbut-2-enyl-diphosphate synthase: ispG1 (B446_26650), ispG2 (B446_29715), ispG3 (B446_30865). Alternatively: 1-Hydroxy-2-methyl-2-butenyl 4-diphosphate + H2O + Oxidized flavodoxin <=> 2-C-Methyl-D-erythritol 2,4-cyclodiphosphate + Reduced flavodoxin (R10859, EC 1.17.7.3). Catalysed by (E)-4-hydroxy-3-methylbut-2-enyl-diphosphate synthase: ispG1, ispG2, ispG3.
7. 1-Hydroxy-2-methyl-2-butenyl 4-diphosphate <=> Isopentenyl diphosphate. 1-Hydroxy-2-methyl-2-butenyl 4-diphosphate + 2 Reduced ferredoxin + 2 H+ <=> Isopentenyl diphosphate + 2 Oxidized ferredoxin + H2O (R05884, EC 1.17.7.4). Catalysed by 4-hydroxy-3-methylbut-2-en-1-yl diphosphate reductase: ispH (B446_23655), B446_29705.
8. Isopentenyl diphosphate <=> Dimethylallyl diphosphate (R01123, EC 5.3.3.2). Catalysed by isopentenyl-diphosphate Delta-isomerase: B446_30780.

## Heme biosynthesis, bacteria, glutamyl-tRNA => coproporphyrin III => heme (module M00926, complete in this genome)
1. L-Glutamyl-tRNA(Glu) <=> (S)-4-Amino-5-oxopentanoate. L-Glutamyl-tRNA(Glu) + NADPH + H+ <=> (S)-4-Amino-5-oxopentanoate + tRNA(Glu) + NADP+ (R04109, EC 1.2.1.70). Catalysed by glutamyl-tRNA reductase: hemA (B446_21040).
2. (S)-4-Amino-5-oxopentanoate <=> 5-Aminolevulinate. 5-Aminolevulinate <=> (S)-4-Amino-5-oxopentanoate (R02272, EC 5.4.3.8). Catalysed by glutamate-1-semialdehyde 2,1-aminomutase: B446_03930, B446_21275.
3. 5-Aminolevulinate <=> Porphobilinogen. 2 5-Aminolevulinate <=> Porphobilinogen + 2 H2O (R00036, EC 4.2.1.24). Catalysed by porphobilinogen synthase: B446_21060.
4. Porphobilinogen <=> Hydroxymethylbilane. 4 Porphobilinogen + H2O <=> Hydroxymethylbilane + 4 Ammonia (R00084, EC 2.5.1.61). Catalysed by hydroxymethylbilane synthase: B446_04085, hemC (B446_21045).
5. Hydroxymethylbilane <=> Uroporphyrinogen III. Hydroxymethylbilane <=> Uroporphyrinogen III + H2O (R03165, EC 4.2.1.75). Catalysed by uroporphyrinogen-III synthase: B446_15420; uroporphyrinogen III methyltransferase / synthase: B446_21050.
6. Uroporphyrinogen III <=> Coproporphyrinogen III. Uroporphyrinogen III <=> Coproporphyrinogen III + 4 CO2 (R03197, EC 4.1.1.37). Catalysed by uroporphyrinogen decarboxylase: hemE (B446_28280).
7. Coproporphyrinogen III <=> Coproporphyrin III. Coproporphyrinogen III + 3 Oxygen <=> Coproporphyrin III + 3 Hydrogen peroxide (R04178, EC 1.3.3.15). Catalysed by protoporphyrinogen/coproporphyrinogen III oxidase: B446_28300.
8. Coproporphyrin III <=> Fe-coproporphyrin III. Fe-coproporphyrin III + 2 H+ <=> Coproporphyrin III + Fe2+ (R11329, EC 4.99.1.9). Catalysed by protoporphyrin/coproporphyrin ferrochelatase: hemH (B446_27415).
9. Fe-coproporphyrin III <=> Heme. Fe-coproporphyrin III + 2 Hydrogen peroxide <=> Heme + 2 CO2 + 4 H2O (R11522, EC 1.3.98.5). Catalysed by hydrogen peroxide-dependent heme synthase: B446_28305.

## Deoxyribonucleotide biosynthesis, ADP/GDP/CDP/UDP => dATP/dGTP/dCTP/dUTP (module M00053, complete in this genome)
1. ADP <=> dADP. dADP + Thioredoxin disulfide + H2O <=> Thioredoxin + ADP (R02017, EC 1.17.4.1). Catalysed by ribonucleoside-diphosphate reductase alpha chain: B446_24630, B446_27165; ribonucleoside-diphosphate reductase beta chain: B446_24625.
2. dADP <=> dATP. ATP + dADP <=> ADP + dATP (R01137, EC 2.7.4.6). Catalysed by nucleoside-diphosphate kinase: ndk (B446_13840).
3. New starting compound: GDP <=> dGDP. dGDP + Thioredoxin disulfide + H2O <=> GDP + Thioredoxin (R02019, EC 1.17.4.1). Catalysed by ribonucleoside-diphosphate reductase alpha chain: B446_24630, B446_27165; ribonucleoside-diphosphate reductase beta chain: B446_24625.
4. dGDP <=> dGTP. ATP + dGDP <=> ADP + dGTP (R01857, EC 2.7.4.6). Catalysed by nucleoside-diphosphate kinase: ndk.
5. New starting compound: CDP <=> dCDP. dCDP + Thioredoxin disulfide + H2O <=> Thioredoxin + CDP (R02024, EC 1.17.4.1). Catalysed by ribonucleoside-diphosphate reductase alpha chain: B446_24630, B446_27165; ribonucleoside-diphosphate reductase beta chain: B446_24625.
6. dCDP <=> dCTP. ATP + dCDP <=> ADP + dCTP (R02326, EC 2.7.4.6). Catalysed by nucleoside-diphosphate kinase: ndk.
7. New starting compound: UDP <=> dUDP. dUDP + Thioredoxin disulfide + H2O <=> Thioredoxin + UDP (R02018, EC 1.17.4.1). Catalysed by ribonucleoside-diphosphate reductase alpha chain: B446_24630, B446_27165; ribonucleoside-diphosphate reductase beta chain: B446_24625.
8. dUDP <=> dUTP. ATP + dUDP <=> ADP + dUTP (R02331, EC 2.7.4.6). Catalysed by nucleoside-diphosphate kinase: ndk.

## Siroheme biosynthesis, glutamyl-tRNA => siroheme (module M00846, complete in this genome)
1. L-Glutamyl-tRNA(Glu) <=> (S)-4-Amino-5-oxopentanoate. Reaction R04109 (hemA), as in step 1 of module M00926.
2. (S)-4-Amino-5-oxopentanoate <=> 5-Aminolevulinate. Reaction R02272 (B446_03930, B446_21275), as in step 2 of module M00926.
3. 5-Aminolevulinate <=> Porphobilinogen. Reaction R00036 (B446_21060), as in step 3 of module M00926.
4. Porphobilinogen <=> Hydroxymethylbilane. Reaction R00084 (B446_04085, hemC), as in step 4 of module M00926.
5. Hydroxymethylbilane <=> Uroporphyrinogen III. Reaction R03165 (B446_15420, B446_21050), as in step 5 of module M00926.
6. Uroporphyrinogen III <=> Precorrin 2. 2 S-Adenosyl-L-methionine + Uroporphyrinogen III <=> 2 S-Adenosyl-L-homocysteine + Precorrin 2 (R03194, EC 2.1.1.107). Catalysed by uroporphyrin-III C-methyltransferase / precorrin-2 dehydrogenase / sirohydrochlorin ferrochelatase: B446_07995; uroporphyrinogen III methyltransferase / synthase: B446_21050.
7. Precorrin 2 <=> Sirohydrochlorin. Precorrin 2 + NAD+ <=> Sirohydrochlorin + NADH + H+ (R03947, EC 1.3.1.76). Catalysed by uroporphyrin-III C-methyltransferase / precorrin-2 dehydrogenase / sirohydrochlorin ferrochelatase: B446_07995.
8. Sirohydrochlorin <=> Siroheme. Siroheme + 2 H+ <=> Fe2+ + Sirohydrochlorin (R02864, EC 4.99.1.4). Catalysed by uroporphyrin-III C-methyltransferase / precorrin-2 dehydrogenase / sirohydrochlorin ferrochelatase: B446_07995.

## UDP-MurNAc biosynthesis, Fru-6P => UDP-MurNAc (module M00995, complete in this genome)
1. D-Fructose 6-phosphate <=> D-Glucosamine 6-phosphate. L-Glutamine + D-Fructose 6-phosphate <=> L-Glutamate + D-Glucosamine 6-phosphate (R00768, EC 2.6.1.16). Catalysed by glutamine---fructose-6-phosphate transaminase (isomerizing): B446_14715, B446_22230.
2. D-Glucosamine 6-phosphate <=> alpha-D-Glucosamine 1-phosphate. alpha-D-Glucosamine 1-phosphate <=> D-Glucosamine 6-phosphate (R02060, EC 5.4.2.10). Catalysed by phosphoglucosamine mutase: glmM (B446_22220).
3. alpha-D-Glucosamine 1-phosphate <=> N-Acetyl-alpha-D-glucosamine 1-phosphate. Acetyl-CoA + alpha-D-Glucosamine 1-phosphate <=> CoA + N-Acetyl-alpha-D-glucosamine 1-phosphate (R05332, EC 2.3.1.157). Catalysed by bifunctional UDP-N-acetylglucosamine pyrophosphorylase / glucosamine-1-phosphate N-acetyltransferase: glmU (B446_16200).
4. N-Acetyl-alpha-D-glucosamine 1-phosphate <=> UDP-N-acetyl-alpha-D-glucosamine. UTP + N-Acetyl-alpha-D-glucosamine 1-phosphate <=> Diphosphate + UDP-N-acetyl-alpha-D-glucosamine (R00416, EC 2.7.7.23). Catalysed by bifunctional UDP-N-acetylglucosamine pyrophosphorylase / glucosamine-1-phosphate N-acetyltransferase: glmU.
5. UDP-N-acetyl-alpha-D-glucosamine <=> UDP-N-acetyl-3-(1-carboxyvinyl)-D-glucosamine. Phosphoenolpyruvate + UDP-N-acetyl-alpha-D-glucosamine <=> UDP-N-acetyl-3-(1-carboxyvinyl)-D-glucosamine + Orthophosphate (R00660, EC 2.5.1.7). Catalysed by UDP-N-acetylglucosamine 1-carboxyvinyltransferase: B446_15380, B446_28160.
6. UDP-N-acetyl-3-(1-carboxyvinyl)-D-glucosamine <=> UDP-N-acetylmuramate. UDP-N-acetylmuramate + NAD+ <=> UDP-N-acetyl-3-(1-carboxyvinyl)-D-glucosamine + NADH + H+ (R03191, EC 1.3.1.98). Catalysed by UDP-N-acetylmuramate dehydrogenase: murB (B446_21930). Alternatively: UDP-N-acetylmuramate + NADP+ <=> UDP-N-acetyl-3-(1-carboxyvinyl)-D-glucosamine + NADPH + H+ (R03192, EC 1.3.1.98). Catalysed by UDP-N-acetylmuramate dehydrogenase: murB.

## Tryptophan biosynthesis, chorismate => tryptophan (module M00023, complete in this genome)
1. Chorismate <=> Anthranilate. Chorismate + Ammonia <=> Anthranilate + Pyruvate + H2O (R00985, EC 4.1.3.27). Catalysed by anthranilate synthase component I: B446_10710, B446_23700; anthranilate synthase component II: B446_23705. Alternatively: Chorismate + L-Glutamine <=> Anthranilate + Pyruvate + L-Glutamate (R00986, EC 4.1.3.27). Catalysed by anthranilate synthase component I: B446_10710, B446_23700; anthranilate synthase component II: B446_23705.
2. Anthranilate <=> N-(5-Phospho-D-ribosyl)anthranilate. N-(5-Phospho-D-ribosyl)anthranilate + Diphosphate <=> Anthranilate + 5-Phospho-alpha-D-ribose 1-diphosphate (R01073, EC 2.4.2.18). Catalysed by anthranilate phosphoribosyltransferase: trpD1 (B446_11240), trpD2 (B446_23715).
3. N-(5-Phospho-D-ribosyl)anthranilate <=> 1-(2-Carboxyphenylamino)-1-deoxy-D-ribulose 5-phosphate (R03509, EC 5.3.1.24). Catalysed by phosphoribosyl isomerase A: B446_10750.
4. 1-(2-Carboxyphenylamino)-1-deoxy-D-ribulose 5-phosphate <=> Indoleglycerol phosphate. 1-(2-Carboxyphenylamino)-1-deoxy-D-ribulose 5-phosphate <=> Indoleglycerol phosphate + CO2 + H2O (R03508, EC 4.1.1.48). Catalysed by indole-3-glycerol phosphate synthase: trpC (B446_10690).
5. Indoleglycerol phosphate <=> L-Tryptophan. L-Serine + Indoleglycerol phosphate <=> L-Tryptophan + D-Glyceraldehyde 3-phosphate + H2O (R02722, EC 4.2.1.20). Catalysed by tryptophan synthase alpha chain: trpA (B446_10675); tryptophan synthase beta chain: B446_10680; tryptophan synthase beta chain: B446_00435, B446_34855.

## Threonine biosynthesis, aspartate => homoserine => threonine (module M00018, complete in this genome)
1. L-Aspartate <=> 4-Phospho-L-aspartate. Reaction R00480 (B446_20185), as in step 1 of module M00016.
2. 4-Phospho-L-aspartate <=> L-Aspartate 4-semialdehyde. Reaction R02291 (B446_14050, B446_20190), as in step 2 of module M00016.
3. L-Aspartate 4-semialdehyde <=> L-Homoserine. L-Homoserine + NAD+ <=> L-Aspartate 4-semialdehyde + NADH + H+ (R01773, EC 1.1.1.3). Catalysed by homoserine dehydrogenase: B446_25095. Alternatively: L-Homoserine + NADP+ <=> L-Aspartate 4-semialdehyde + NADPH + H+ (R01775, EC 1.1.1.3). Catalysed by homoserine dehydrogenase: B446_25095.
4. L-Homoserine <=> O-Phospho-L-homoserine. ATP + L-Homoserine <=> ADP + O-Phospho-L-homoserine (R01771, EC 2.7.1.39). Catalysed by homoserine kinase: B446_25105.
5. O-Phospho-L-homoserine <=> L-Threonine. O-Phospho-L-homoserine + H2O <=> L-Threonine + Orthophosphate (R01466, EC 4.2.3.1). Catalysed by threonine synthase: B446_17495, B446_25100.

## Lycopene biosynthesis, geranylgeranyl-PP => lycopene (module M00097, complete in this genome)
1. Geranylgeranyl diphosphate <=> Prephytoene diphosphate. 2 Geranylgeranyl diphosphate <=> Diphosphate + Prephytoene diphosphate (R02065, EC 2.5.1.32). Catalysed by 15-cis-phytoene synthase: B446_02725, B446_30835.
2. Prephytoene diphosphate <=> 15-cis-Phytoene. Prephytoene diphosphate <=> Diphosphate + 15-cis-Phytoene (R04218, EC 2.5.1.32). Catalysed by 15-cis-phytoene synthase: B446_02725, B446_30835.
3. 15-cis-Phytoene <=> 15,9'-dicis-Phytofluene. Reaction R09653.
4. 15,9'-dicis-Phytofluene <=> 9,15,9'-tricis-zeta-Carotene. Reaction R09654.
5. 9,15,9'-tricis-zeta-Carotene <=> 9,9'-dicis-zeta-Carotene. Reaction R09655.
6. 9,9'-dicis-zeta-Carotene <=> 7,9,9'-tricis-Neurosporene. Reaction R09656.
7. 7,9,9'-tricis-Neurosporene <=> 7,9,7',9'-tetracis-Lycopene. Reaction R09658.
8. 7,9,7',9'-tetracis-Lycopene <=> Lycopene. Reaction R07512.
9. From the product of step 2: 15-cis-Phytoene <=> all-trans-Phytofluene. 15-cis-Phytoene + Acceptor <=> all-trans-Phytofluene + Reduced acceptor (R09692, EC 1.3.99.28, 1.3.99.29, 1.3.99.31). Catalysed by phytoene desaturase: B446_02730.
10. all-trans-Phytofluene <=> all-trans-zeta-Carotene. all-trans-Phytofluene + Acceptor <=> all-trans-zeta-Carotene + Reduced acceptor (R04787, EC 1.3.99.28, 1.3.99.29, 1.3.99.31). Catalysed by phytoene desaturase: B446_02730.
11. all-trans-zeta-Carotene <=> all-trans-Neurosporene. all-trans-zeta-Carotene + Reduced acceptor + Oxygen <=> all-trans-Neurosporene + 2 H2O + Acceptor (R04798, EC 1.3.99.26, 1.3.99.28, 1.3.99.31). Catalysed by phytoene desaturase: B446_02730.
12. all-trans-Neurosporene <=> Lycopene. all-trans-Neurosporene + Reduced acceptor + Oxygen <=> Lycopene + Acceptor + 2 H2O (R04800, EC 1.3.99.26, 1.3.99.31). Catalysed by phytoene desaturase: B446_02730.

## Purine degradation, xanthine => urea (module M00546, complete in this genome)
1. Xanthine <=> Urate. Xanthine + NAD+ + H2O <=> Urate + NADH + H+ (R02103, EC 1.17.1.4). Catalysed by xanthine dehydrogenase YagR molybdenum-binding subunit: B446_31325; xanthine dehydrogenase YagS FAD-binding subunit: B446_31320; xanthine dehydrogenase YagT iron-sulfur-binding subunit: B446_31315.
2. Urate <=> 5-Hydroxyisourate. Urate + Oxygen + H2O <=> 5-Hydroxyisourate + Hydrogen peroxide (R02106, EC 1.7.3.3). Catalysed by urate oxidase: B446_29175.
3. 5-Hydroxyisourate <=> 5-Hydroxy-2-oxo-4-ureido-2,5-dihydro-1H-imidazole-5-carboxylate. 5-Hydroxyisourate + H2O <=> 5-Hydroxy-2-oxo-4-ureido-2,5-dihydro-1H-imidazole-5-carboxylate (R06601, EC 3.5.2.17). Catalysed by 5-hydroxyisourate hydrolase: B446_29170.
4. 5-Hydroxy-2-oxo-4-ureido-2,5-dihydro-1H-imidazole-5-carboxylate <=> (S)-Allantoin. 5-Hydroxy-2-oxo-4-ureido-2,5-dihydro-1H-imidazole-5-carboxylate <=> (S)-Allantoin + CO2 (R06604, EC 4.1.1.97). Catalysed by 2-oxo-4-hydroxy-4-carboxy-5-ureidoimidazoline decarboxylase: B446_22795, B446_29165.
5. (S)-Allantoin <=> Allantoate. (S)-Allantoin + H2O <=> Allantoate (R02425, EC 3.5.2.5). Catalysed by allantoinase: B446_29290.
6. Allantoate <=> Urea. Allantoate + H2O <=> (S)-Ureidoglycolate + Urea (R02422, EC 3.5.3.4). Catalysed by allantoicase: B446_29295.

## Pyrimidine deoxyribonucleotide biosynthesis, UDP => dTTP (module M00938, complete in this genome)
1. UDP <=> dUDP. Reaction R02018 (B446_24630, B446_27165, B446_24625), as in step 7 of module M00053.
2. dUDP <=> dUTP. Reaction R02331 (ndk), as in step 8 of module M00053.
3. dUTP <=> dUMP. dUTP + H2O <=> dUMP + Diphosphate (R02100, EC 3.6.1.23). Catalysed by dUTP diphosphatase: dut (B446_27460).
4. dUMP <=> dTMP. 5,10-Methylenetetrahydrofolate + dUMP + NADPH + H+ <=> Tetrahydrofolate + dTMP + NADP+ (R06613, EC 2.1.1.148). Catalysed by thymidylate synthase (FAD): thyX (B446_26860).
5. dTMP <=> dTDP. ATP + dTMP <=> ADP + dTDP (R02094, EC 2.7.4.9). Catalysed by dTMP kinase: B446_20530, B446_27575.
6. dTDP <=> dTTP. ATP + dTDP <=> ADP + dTTP (R02093, EC 2.7.4.6). Catalysed by nucleoside-diphosphate kinase: ndk.

## Adenine ribonucleotide degradation, AMP => Urate (module M00958, complete in this genome)
1. AMP <=> IMP. Reaction R00181.
2. IMP <=> Inosine. IMP + H2O <=> Inosine + Orthophosphate (R01126, EC 3.1.3.5). Catalysed by 5'-nucleotidase: B446_18040; 5'-nucleotidase: B446_14945.
3. From the substrate of step 1: AMP <=> Adenosine. AMP + H2O <=> Adenosine + Orthophosphate (R00183, EC 3.1.3.5). Catalysed by 5'-nucleotidase: B446_18040; 5'-nucleotidase: B446_14945.
4. Adenosine <=> Inosine. Adenosine + H2O <=> Inosine + Ammonia (R01560, EC 3.5.4.4). Catalysed by adenosine deaminase: B446_04510, B446_21940, B446_22990; purine-nucleoside/S-methyl-5'-thioadenosine phosphorylase / adenosine deaminase: B446_10915.
5. Inosine <=> Hypoxanthine. Inosine + Orthophosphate <=> Hypoxanthine + alpha-D-Ribose 1-phosphate (R01863, EC 2.4.2.1). Catalysed by purine-nucleoside phosphorylase: B446_23065; purine-nucleoside/S-methyl-5'-thioadenosine phosphorylase / adenosine deaminase: B446_10915.
6. Hypoxanthine <=> Xanthine. Hypoxanthine + NAD+ + H2O <=> Xanthine + NADH + H+ (R01768, EC 1.17.1.4). Catalysed by xanthine dehydrogenase YagR molybdenum-binding subunit: B446_31325; xanthine dehydrogenase YagS FAD-binding subunit: B446_31320; xanthine dehydrogenase YagT iron-sulfur-binding subunit: B446_31315.
7. Xanthine <=> Urate. Reaction R02103 (B446_31325, B446_31320, B446_31315), as in step 1 of module M00546.

## Menaquinone biosynthesis, futalosine pathway (module M00930, complete in this genome)
1. Chorismate <=> 3-[(1-Carboxyvinyl)oxy]benzoate. Chorismate <=> 3-[(1-Carboxyvinyl)oxy]benzoate + H2O (R10666, EC 4.2.1.151). Catalysed by chorismate dehydratase: B446_21435.
2. 3-[(1-Carboxyvinyl)oxy]benzoate <=> 6-Amino-6-deoxyfutalosine. S-Adenosyl-L-methionine + 3-[(1-Carboxyvinyl)oxy]benzoate + H2O <=> 6-Amino-6-deoxyfutalosine + L-Methionine + HCO3- (R10667, EC 2.5.1.120). Catalysed by aminodeoxyfutalosine synthase: B446_21370.
3. 6-Amino-6-deoxyfutalosine <=> Futalosine. 6-Amino-6-deoxyfutalosine + H2O <=> Futalosine + Ammonia (R10695, EC 3.5.4.40). Catalysed by aminodeoxyfutalosine deaminase: B446_26550.
4. Futalosine <=> Dehypoxanthine futalosine. Futalosine + H2O <=> Dehypoxanthine futalosine + Hypoxanthine (R08587, EC 3.2.2.26). Catalysed by futalosine hydrolase: B446_17345.
5. Dehypoxanthine futalosine <=> Cyclic dehypoxanthine futalosine. Dehypoxanthine futalosine + S-Adenosyl-L-methionine <=> Cyclic dehypoxanthine futalosine + 5'-Deoxyadenosine + L-Methionine (R08588, EC 1.21.98.1). Catalysed by cyclic dehypoxanthinyl futalosine synthase: B446_21450.
6. Cyclic dehypoxanthine futalosine <=> 1,4-Dihydroxy-6-naphthoate. Cyclic dehypoxanthine futalosine <=> 1,4-Dihydroxy-6-naphthoate + Glycerone (R08589, EC 4.1.99.29). Catalysed by 5,8-dihydroxy-2-naphthoate synthase: B446_17350.

## Cyclooctatin biosynthesis, dimethylallyl-PP + isopentenyl-PP => cyclooctatin (module M00921, complete in this genome)
1. Isopentenyl diphosphate <=> Geranylgeranyl diphosphate. Dimethylallyl diphosphate + Isopentenyl diphosphate <=> Diphosphate + Geranyl diphosphate (R01658, EC 2.5.1.1). Catalysed by geranylgeranyl diphosphate synthase, type I: B446_02735, B446_04345, B446_24710, B446_28665, B446_29690, B446_30845. Then: Geranyl diphosphate + Isopentenyl diphosphate <=> Diphosphate + trans,trans-Farnesyl diphosphate (R02003, EC 2.5.1.10). Catalysed by geranylgeranyl diphosphate synthase, type I: B446_02735, B446_04345, B446_24710, B446_28665, B446_29690, B446_30845. Then: trans,trans-Farnesyl diphosphate + Isopentenyl diphosphate <=> Diphosphate + Geranylgeranyl diphosphate (R02061, EC 2.5.1.29). Catalysed by geranylgeranyl diphosphate synthase, type I: B446_02735, B446_04345, B446_24710, B446_28665, B446_29690, B446_30845.
2. Geranylgeranyl diphosphate <=> Cyclooctat-9-en-7-ol. Geranylgeranyl diphosphate + H2O <=> Cyclooctat-9-en-7-ol + Diphosphate (R10763, EC 4.2.3.146). Catalysed by cyclooctat-9-en-7-ol synthase: B446_28660.
3. Cyclooctat-9-en-7-ol <=> Cyclooctat-9-ene-5,7-diol. Cyclooctat-9-en-7-ol + Reduced acceptor + Oxygen <=> Cyclooctat-9-ene-5,7-diol + Acceptor + H2O (R12177, EC 1.14.99.61). Catalysed by cyclooctat-9-en-7-ol 5-monooxygenase: B446_28655.
4. Cyclooctat-9-ene-5,7-diol <=> Cyclooctatin. Cyclooctat-9-ene-5,7-diol + Reduced acceptor + Oxygen <=> Cyclooctatin + Acceptor + H2O (R12178, EC 1.14.99.62). Catalysed by cyclooctatin synthase: B446_28650.

## Ornithine-ammonia cycle (module M00978, complete in this genome)
1. Ammonia <=> L-Glutamine. ATP + L-Glutamate + Ammonia <=> ADP + Orthophosphate + L-Glutamine (R00253, EC 6.3.1.2). Catalysed by glutamine synthetase: B446_08345, B446_11515, B446_11600, B446_11780, B446_31015.
2. L-Glutamine <=> Carbamoyl phosphate. 2 ATP + L-Glutamine + HCO3- + H2O <=> 2 ADP + Orthophosphate + L-Glutamate + Carbamoyl phosphate (R00575, EC 6.3.5.5). Catalysed by carbamoyl-phosphate synthase large subunit: carB (B446_07660); carbamoyl-phosphate synthase small subunit: B446_07665.
3. Carbamoyl phosphate <=> L-Citrulline. Carbamoyl phosphate + L-Ornithine <=> Orthophosphate + L-Citrulline (R01398, EC 2.1.3.3). Catalysed by ornithine carbamoyltransferase: B446_23800, B446_27760.
4. L-Citrulline <=> N-(L-Arginino)succinate. ATP + L-Citrulline + L-Aspartate <=> AMP + Diphosphate + N-(L-Arginino)succinate (R01954, EC 6.3.4.5). Catalysed by argininosuccinate synthase: B446_28830.
5. N-(L-Arginino)succinate <=> L-Arginine. N-(L-Arginino)succinate <=> Fumarate + L-Arginine (R01086, EC 4.3.2.1). Catalysed by argininosuccinate lyase: B446_01560, B446_08080, B446_33730.
6. L-Arginine <=> CO2 + Ammonia. L-Arginine + 2 H2O <=> L-Ornithine + CO2 + 2 Ammonia (R13308, EC 3.5.3.27). Catalysed by arginine dihydrolase: B446_06370.

## Ornithine biosynthesis, glutamate => ornithine (module M00028, complete in this genome)
1. L-Glutamate <=> N-Acetyl-L-glutamate. Acetyl-CoA + L-Glutamate <=> CoA + N-Acetyl-L-glutamate (R00259, EC 2.3.1.1). Catalysed by amino-acid N-acetyltransferase: B446_20825; glutamate N-acetyltransferase / amino-acid N-acetyltransferase: argJ (B446_08180); N-acetylglutamate synthase: B446_24130.
2. N-Acetyl-L-glutamate <=> N-Acetyl-L-glutamate 5-phosphate. ATP + N-Acetyl-L-glutamate <=> ADP + N-Acetyl-L-glutamate 5-phosphate (R02649, EC 2.7.2.8). Catalysed by acetylglutamate kinase: B446_08175, B446_19845.
3. N-Acetyl-L-glutamate 5-phosphate <=> N-Acetyl-L-glutamate 5-semialdehyde. N-Acetyl-L-glutamate 5-semialdehyde + Orthophosphate + NADP+ <=> N-Acetyl-L-glutamate 5-phosphate + NADPH + H+ (R03443, EC 1.2.1.38). Catalysed by N-acetyl-gamma-glutamyl-phosphate reductase: argC (B446_08185).
4. N-Acetyl-L-glutamate 5-semialdehyde <=> N-Acetylornithine. N-Acetylornithine + 2-Oxoglutarate <=> N-Acetyl-L-glutamate 5-semialdehyde + L-Glutamate (R02283, EC 2.6.1.11). Catalysed by acetylornithine/N-succinyldiaminopimelate aminotransferase: argD.
5. N-Acetylornithine <=> L-Ornithine. N-Acetylornithine + L-Glutamate <=> L-Ornithine + N-Acetyl-L-glutamate (R02282, EC 2.3.1.35). Catalysed by glutamate N-acetyltransferase / amino-acid N-acetyltransferase: argJ.

## Guanine ribonucleotide biosynthesis, IMP => GDP,GTP (module M00050, complete in this genome)
1. IMP <=> Xanthosine 5'-phosphate. IMP + NAD+ + H2O <=> Xanthosine 5'-phosphate + NADH + H+ (R01130, EC 1.1.1.205). Catalysed by IMP dehydrogenase: B446_22385, B446_22390.
2. Xanthosine 5'-phosphate <=> GMP. ATP + Xanthosine 5'-phosphate + Ammonia <=> AMP + Diphosphate + GMP (R01230, EC 6.3.5.2). Catalysed by GMP synthase (glutamine-hydrolysing): guaA (B446_22455). Alternatively: ATP + Xanthosine 5'-phosphate + L-Glutamine + H2O <=> AMP + Diphosphate + GMP + L-Glutamate (R01231, EC 6.3.5.2). Catalysed by GMP synthase (glutamine-hydrolysing): guaA.
3. GMP <=> GDP. ATP + GMP <=> ADP + GDP (R00332, EC 2.7.4.8). Catalysed by guanylate kinase: gmk (B446_07640), B446_35558.
4. GDP <=> GTP. ATP + GDP <=> ADP + GTP (R00330, EC 2.7.4.6). Catalysed by nucleoside-diphosphate kinase: ndk.

## Pyrimidine ribonucleotide biosynthesis, UMP => UDP/UTP,CDP/CTP (module M00052, complete in this genome)
1. UMP <=> UDP. ATP + UMP <=> ADP + UDP (R00158, EC 2.7.4.22). Catalysed by uridylate kinase: pyrH (B446_26395).
2. UDP <=> UTP. ATP + UDP <=> ADP + UTP (R00156, EC 2.7.4.6). Catalysed by nucleoside-diphosphate kinase: ndk.
3. UTP <=> CTP. ATP + UTP + Ammonia <=> ADP + Orthophosphate + CTP (R00571, EC 6.3.4.2). Catalysed by CTP synthase: pyrG (B446_09190). Alternatively: ATP + UTP + L-Glutamine + H2O <=> ADP + Orthophosphate + CTP + L-Glutamate (R00573, EC 6.3.4.2). Catalysed by CTP synthase: pyrG.
4. CTP <=> CDP. ATP + CDP <=> ADP + CTP (R00570, EC 2.7.4.6). Catalysed by nucleoside-diphosphate kinase: ndk.

## Ectoine biosynthesis, aspartate => ectoine (module M00033, complete in this genome)
1. L-Aspartate <=> 4-Phospho-L-aspartate. Reaction R00480 (B446_20185), as in step 1 of module M00016.
2. 4-Phospho-L-aspartate <=> L-Aspartate 4-semialdehyde. Reaction R02291 (B446_14050, B446_20190), as in step 2 of module M00016.
3. L-Aspartate 4-semialdehyde <=> L-2,4-Diaminobutanoate. L-Glutamate + L-Aspartate 4-semialdehyde <=> 2-Oxoglutarate + L-2,4-Diaminobutanoate (R06977, EC 2.6.1.76). Catalysed by diaminobutyrate-2-oxoglutarate transaminase: B446_09705, B446_27135.
4. L-2,4-Diaminobutanoate <=> N(gamma)-Acetyldiaminobutyrate. L-2,4-Diaminobutanoate + Acetyl-CoA <=> N(gamma)-Acetyldiaminobutyrate + CoA (R06978, EC 2.3.1.178). Catalysed by L-2,4-diaminobutyric acid acetyltransferase: B446_09700.
5. N(gamma)-Acetyldiaminobutyrate <=> Ectoine. N(gamma)-Acetyldiaminobutyrate <=> H2O + Ectoine (R06979, EC 4.2.1.108). Catalysed by L-ectoine synthase: ectC (B446_09710).

## NAD biosynthesis, aspartate => quinolinate => NAD (module M00115, complete in this genome)
1. L-Aspartate <=> Iminoaspartate. L-Aspartate + Oxygen <=> Iminoaspartate + Hydrogen peroxide (R00481, EC 1.4.3.16). Catalysed by L-aspartate oxidase: B446_20795.
2. Iminoaspartate <=> Quinolinate. Quinolinate + 2 H2O + Orthophosphate <=> Iminoaspartate + Glycerone phosphate (R04292, EC 2.5.1.72). Catalysed by quinolinate synthase: B446_11315.
3. Quinolinate <=> Nicotinate D-ribonucleotide. Nicotinate D-ribonucleotide + Diphosphate + CO2 <=> Quinolinate + 5-Phospho-alpha-D-ribose 1-diphosphate (R03348, EC 2.4.2.19). Catalysed by nicotinate-nucleotide pyrophosphorylase (carboxylating): B446_20800.
4. Nicotinate D-ribonucleotide <=> Deamino-NAD+. ATP + Nicotinate D-ribonucleotide <=> Diphosphate + Deamino-NAD+ (R03005, EC 2.7.7.18). Catalysed by nicotinate-nucleotide adenylyltransferase: nadD (B446_13580).
5. Deamino-NAD+ <=> NAD+. ATP + Deamino-NAD+ + L-Glutamine + H2O <=> AMP + Diphosphate + NAD+ + L-Glutamate (R00257, EC 6.3.5.1). Catalysed by NAD+ synthase (glutamine-hydrolysing): B446_11810.

## Pantothenate biosynthesis, valine/L-aspartate => pantothenate (module M00119, complete in this genome)
1. L-Valine <=> 3-Methyl-2-oxobutanoic acid. Reaction R01214 (B446_07960, B446_25915), as in step 5 of module M00019.
2. 3-Methyl-2-oxobutanoic acid <=> 2-Dehydropantoate. 5,10-Methylenetetrahydrofolate + 3-Methyl-2-oxobutanoic acid + H2O <=> Tetrahydrofolate + 2-Dehydropantoate (R01226, EC 2.1.2.11). Catalysed by 3-methyl-2-oxobutanoate hydroxymethyltransferase: panB (B446_11855).
3. 2-Dehydropantoate <=> (R)-Pantoate. (R)-Pantoate + NADP+ <=> 2-Dehydropantoate + NADPH + H+ (R02472, EC 1.1.1.169). Catalysed by 2-dehydropantoate 2-reductase: B446_12325.
4. New starting compound: L-Aspartate <=> beta-Alanine. L-Aspartate <=> beta-Alanine + CO2 (R00489, EC 4.1.1.11, 4.1.1.15). Catalysed by aspartate 1-decarboxylase: kirD (B446_01645), B446_31725, kirD (B446_33645); glutamate decarboxylase: B446_20640.
